One subsystem of Path2Models BMID000000141446, a genome-scale metabolic model of Yersinia pseudotuberculosis serotype O:1b (strain IP 31758): 7 reactions and 3 genes.
The model assigns no subsystems; reactions are grouped by the KEGG pathway of their KEGG reaction, so a group may be only a fragment of its pathway. Arrows are two-way because the pipeline did not curate directions.

1. 4-carboxymethylenebut-2-en-4-olide lactonohydrolase, EC 3.1.1.45
   H2O + trans-dienelactone <-> H(+) + maleylacetate  (intracellular)
   Genes: YpsIP31758_0265 or MetaCyc_GH71_275_MONOMER

2. 4-Carboxymethylenebut-2-en-4-olide lactonohydrolase, EC 3.1.1.45
   H2O + 4-carboxylatomethylenebut-2-en-4-olide <-> H(+) + maleylacetate  (intracellular)
   Genes: YpsIP31758_0265 or MetaCyc_GH71_275_MONOMER

3. 4-carboxymethylenebut-2-en-4-olide lactonohydrolase, EC 3.1.1.45
   H2O + 2,5-dichloro-trans-dienelactone <-> H(+) + 2,5-dichloro-4-oxohex-2-enedioate(2-)  (intracellular)
   Genes: YpsIP31758_0265

4. benzene,NADH:oxygene 1,2-oxidoreductase, EC 1.14.12.3
   H(+) + NADH(2-) + benzene + dioxygen <-> cis-1,2-dihydrobenzene-1,2-diol + NAD(+)  (intracellular)
   Genes: YpsIP31758_0844

5. R05511, EC 3.1.1.45
   H2O + cis-2-chloro-4-carboxylatomethylenebut-2-en-1,4-olide <-> H(+) + 2-chloromaleylacetate  (intracellular)
   Genes: YpsIP31758_0265

6. Protoanemonin lactonohydrolase, EC 3.1.1.45
   H2O + protoanemonin <-> H(+) + cis-Acetylacrylate  (intracellular)
   Genes: YpsIP31758_0265

7. 2,3,5-trichlorodienelactone lactonohydrolase, EC 3.1.1.45
   H2O + 2,3,5-Trichlorodienelactone <-> H(+) + 2,3,5-trichloromaleylacetic acid  (intracellular)
   Genes: YpsIP31758_0265

Subsystem: Chlorocyclohexane and chlorobenzene degradation